Valine, leucine, and isoleucine metabolism in Yersinia enterocolitica NFO
Subsystem of AGORA2 Yersinia enterocolitica NFO, a genome-scale metabolic model of Yersinia enterocolitica NFO, version 2.01. It holds 35 reactions and 42 genes.

1. (R)-2,3-Dihydroxy-3-methylpentanoate:NADP+ oxidoreductase, EC 1.1.1.86
   (R)-2,3-Dihydroxy-3-methylpentanoate + Nicotinamide adenine dinucleotide phosphate <=> (R)-3-Hydroxy-3-methyl-2-oxopentanoate + proton + Nicotinamide adenine dinucleotide phosphate - reduced  (cytosol)
   Genes: (NFO_RS08775 or WP_019080225.1) or (WP_019080225.1 or NFO_RS08775)

2. (S)-2-Aceto-2-hydroxybutanoate isomerase, EC 1.1.1.86, 5.4.99.3
   (S)-2-Aceto-2-hydroxybutanoate <=> (R)-3-Hydroxy-3-methyl-2-oxopentanoate  (cytosol)
   Genes: (NFO_RS08775 or WP_019080225.1) or (NFO_RS08775 or WP_019080225.1)

3. L-2-aminohexanedioate:L-cysteine:L-valine ligase (AMP-forming, valine-inverting)
   L-2-aminoadipate(1-) + 3 ATP + L-cysteine + Water + L-valine <=> 3 AMP + delta(L-2-Aminoadipyl)-L-cysteinyl-D-valine + 3 proton + 3 Diphosphate  (cytosol)
   Genes: WP_019079014.1

4. (2S)-alpha-Leucine 2,3-aminomutase
   L-leucine <=> (3R)-beta-Leucine  (cytosol)
   Genes: WP_019082035.1 or NFO_RS21255

5. dihydroxy-acid dehydratase (2,3-dihydroxy-3-methylbutanoate), EC 4.2.1.9
   (R)-2,3-Dihydroxy-3-methylbutanoate => 3-methyl-2-oxobutanoate + Water  (cytosol)
   Genes: NFO_RS08825 or WP_026017926.1

6. 3-methyl-2-oxobutanoate synthase, EC 2.3.3.13, 4.1.3.12
   3-Carboxy-3-hydroxy-4-methylpentanoate + Coenzyme A + proton <=> 3-methyl-2-oxobutanoate + Acetyl-CoA + Water  (cytosol)
   Genes: WP_005167047.1 or NFO_RS10910

7. Valine Transaminase, EC 2.6.1.42, 2.6.1.6
   2-Oxoglutarate + L-valine <=> 3-methyl-2-oxobutanoate + L-glutamate  (cytosol)
   Genes: NFO_RS08830

8. Valine-pyruvate aminotransferase, reversible, EC 2.6.1.66
   Pyruvate + L-valine <=> 3-methyl-2-oxobutanoate + L-alanine  (cytosol)
   Genes: NFO_RS17245

9. Isoleucine Transaminase, EC 2.6.1.42
   2-Oxoglutarate + L-isoleucine <=> 3-methyl-2-oxopentanoate + L-glutamate  (cytosol)
   Genes: NFO_RS08830

10. 2-oxoisovalerate dehydrogenase (acylating; 3-methyl-2-oxopentanoate), EC 1.2.1.25
   3-methyl-2-oxopentanoate + Coenzyme A + Nicotinamide adenine dinucleotide => 2-methylbutanoyl-CoA(4-) + Carbon dioxide + Nicotinamide adenine dinucleotide - reduced  (cytosol)

11. (S)-2-methylbutanoyl-CoA:oxygen 2,3-oxidoreductase, EC 1.3.8.1
   2 2-methylbutanoyl-CoA(4-) + O2 => 2 2-methylcrotonoyl-CoA(4-) + 2 Water  (cytosol)
   Genes: NFO_RS16715

12. Leucine Transaminase, EC 2.6.1.42, 2.6.1.6, 2.6.1.67
   2-Oxoglutarate + L-leucine <=> 4-methyl-2-oxopentanoate + L-glutamate  (cytosol)
   Genes: NFO_RS08830

13. 2-oxoisovalerate dehydrogenase (acylating; 4-methyl-2-oxopentaoate), EC 1.2.1.25
   4-methyl-2-oxopentanoate + Coenzyme A + Nicotinamide adenine dinucleotide <=> Carbon dioxide + Isovaleryl-CoA + Nicotinamide adenine dinucleotide - reduced  (cytosol)

14. 3-Methylbutanoyl-CoA:(acceptor) 2,3-oxidoreductase, EC 1.3.8.4
   Flavin adenine dinucleotide oxidized + Isovaleryl-CoA <=> 3-methylbut-2-enoyl-CoA(4-) + Flavin adenine dinucleotide reduced  (cytosol)
   Genes: WP_026017987.1

15. Dihydroxy-acid dehydratase (2,3-dihydroxy-3-methylpentanoate), EC 4.2.1.9
   (R)-2,3-Dihydroxy-3-methylpentanoate => 3-methyl-2-oxopentanoate + Water  (cytosol)
   Genes: WP_026017926.1 or NFO_RS08825

16. 3 hydroxyisobutyrate dehydrogenase, EC 1.1.1.31
   3-hydroxy-2-methylpropanoate + Nicotinamide adenine dinucleotide => 2-methyl-3-oxopropanoate + proton + Nicotinamide adenine dinucleotide - reduced  (cytosol)
   Genes: NFO_RS08195 or NFO_RS20785

17. methylmalonate-semialdehyde dehydrogenase, EC 1.2.1.27
   2-methyl-3-oxopropanoate + Coenzyme A + Nicotinamide adenine dinucleotide => Carbon dioxide + Nicotinamide adenine dinucleotide - reduced + Propanoyl-CoA  (cytosol)
   Genes: NFO_RS18340

18. (2R,3S)-3-methylmalate:NAD+ oxidoreductase
   D-erythro-3-Methylmalate + Nicotinamide adenine dinucleotide => 2-Oxobutanoate + Carbon dioxide + Nicotinamide adenine dinucleotide - reduced  (cytosol)
   Genes: NFO_RS10915 or WP_020424100.1

19. (S)-2-Aceto-2-hydroxybutanoate pyruvate-lyase (carboxylating), EC 2.2.1.6
   2-Oxobutanoate + Hydroxy ethyl Thiamin diphosphate <=> (S)-2-Aceto-2-hydroxybutanoate + Thiamine diphosphate  (cytosol)
   Genes: ((NFO_RS10895 or NFO_RS08840 or NFO_RS03385) and (NFO_RS08835 or NFO_RS10890 or WP_004388986.1 or NFO_RS03380)) or (WP_019079406.1 or WP_019081567.1)

20. pyruvatethiamin diphosphate acetaldehydetransferase, EC 2.2.1.6
   proton + Pyruvate + Thiamine diphosphate => Carbon dioxide + Hydroxy ethyl Thiamin diphosphate  (cytosol)
   Genes: NFO_RS19170 or ((WP_004388986.1 or NFO_RS10890 or NFO_RS03380 or NFO_RS08835) and (NFO_RS03385 or NFO_RS08840 or NFO_RS10895)) or NFO_RS18260 or NFO_RS10715 or (WP_019079406.1 or WP_019081567.1) or NFO_RS19170

21. 2-Acetolactate pyruvate-lyase (carboxylating), EC 2.2.1.6
   (S)-2-Acetolactate + Thiamine diphosphate <=> Hydroxy ethyl Thiamin diphosphate + Pyruvate  (cytosol)
   Genes: ((NFO_RS08840 or NFO_RS03385 or NFO_RS10895) and (NFO_RS08835 or WP_004388986.1 or NFO_RS10890 or NFO_RS03380)) or NFO_RS18260 or (WP_019079406.1 or WP_019081567.1)

22. acetolactate synthase, EC 2.2.1.6
   proton + 2 Pyruvate => (S)-2-Acetolactate + Carbon dioxide  (cytosol)
   Genes: WP_019079406.1 or WP_019081567.1

23. (S)-2-Acetolactate isomerase, EC 5.4.99.3, 1.1.1.86
   (S)-2-Acetolactate <=> 2-Oxo-3-hydroxyisovalerate  (cytosol)
   Genes: NFO_RS08775 or WP_019080225.1

24. ketol-acid reductoisomerase (2,3-dihydroxy-3-methylbutanoate), EC 1.1.1.86
   (R)-2,3-Dihydroxy-3-methylbutanoate + Nicotinamide adenine dinucleotide phosphate <=> 2-Oxo-3-hydroxyisovalerate + proton + Nicotinamide adenine dinucleotide phosphate - reduced  (cytosol)
   Genes: (NFO_RS08775 or WP_019080225.1) or (NFO_RS08775 or WP_019080225.1)

25. ketol-acid reductoisomerase (2,3-dihydroxy-3-methylbutanoate), EC 1.1.1.86
   (R)-2,3-Dihydroxy-3-methylbutanoate + Nicotinamide adenine dinucleotide phosphate <=> (S)-2-Acetolactate + proton + Nicotinamide adenine dinucleotide phosphate - reduced  (cytosol)
   Genes: (NFO_RS08775 or WP_019080225.1) or (WP_019080225.1 or NFO_RS08775)

26. Lipoamide synthase, EC 1.2.4.1
   S-Acetyldihydrolipoamide + Thiamine diphosphate => Hydroxy ethyl Thiamin diphosphate + lipoamide  (cytosol)
   Genes: NFO_RS10715

27. 3-isopropylmalate dehydrogenase (EC 1.1.1.85)
   3-Carboxy-2-hydroxy-4-methylpentanoate + Nicotinamide adenine dinucleotide <=> 3-Carboxy-4-methyl-2-oxopentanoate + proton + Nicotinamide adenine dinucleotide - reduced  (cytosol)
   Genes: (NFO_RS10915 or WP_020424100.1) or (WP_020424100.1 or NFO_RS10915)

28. 2-Oxo-4-methyl-3-carboxypentanoate decarboxylation, EC 1.1.1.85
   3-Carboxy-4-methyl-2-oxopentanoate + proton => 4-methyl-2-oxopentanoate + Carbon dioxide  (cytosol)
   Genes: NFO_RS10915 or WP_020424100.1

29. 3-isopropylmalate dehydratase, EC 4.2.1.33
   3-Carboxy-2-hydroxy-4-methylpentanoate <=> 2-Isopropylmaleate + Water  (cytosol)
   Genes: (WP_019080521.1 or NFO_RS10925) or (NFO_RS10920 or WP_019080520.1) or ((NFO_RS10920 or WP_019080520.1) and (NFO_RS10925 or WP_019080521.1))

30. 2-isopropylmalate hydratase, EC 4.2.1.33
   2-Isopropylmaleate + Water <=> 3-Carboxy-3-hydroxy-4-methylpentanoate  (cytosol)
   Genes: (WP_019080521.1 or NFO_RS10925) or (NFO_RS10920 or WP_019080520.1) or ((WP_019080520.1 or NFO_RS10920) and (NFO_RS10925 or WP_019080521.1))

31. 2-Methylacetyl-CoA thiolase, EC 2.3.1.16
   2-methylacetoacetyl-CoA(4-) + Coenzyme A => Acetyl-CoA + Propanoyl-CoA  (cytosol)
   Genes: NFO_RS08200 or NFO_RS20780

32. Methylmalonyl Coenzyme A Decarboxylase, EC 4.1.1.9
   proton + (S)-methylmalonyl-CoA(5-) => Carbon dioxide + Propanoyl-CoA  (cytosol)
   Genes: NFO_RS15330 or WP_019079281.1 or WP_019081174.1 or NFO_RS02545

33. (2R,3S)-2-methylmalyl-CoA hydro-lyase (2-methylfumaryl-CoA-forming)
   L-erythro-3-Methylmalyl-CoA <=> Water + proton + Mesaconyl-CoA  (cytosol)
   Genes: NFO_RS20785 or NFO_RS08195 or WP_026017938.1

34. methylmalonate-semialdehyde dehydrogenase (propanol), EC 1.2.1.27
   Coenzyme A + Nicotinamide adenine dinucleotide + Propanal => proton + Nicotinamide adenine dinucleotide - reduced + Propanoyl-CoA  (cytosol)
   Genes: NFO_RS14095

35. methylmalonate-semialdehyde dehydrogenase (malonic semialdehyde), EC 1.2.1.27
   Coenzyme A + 3-oxopropanoate + Nicotinamide adenine dinucleotide => Acetyl-CoA + Carbon dioxide + Nicotinamide adenine dinucleotide - reduced  (cytosol)
   Genes: NFO_RS18340

Genes: NFO_RS08775, WP_019080225.1, WP_005167047.1, NFO_RS10910, NFO_RS10895, NFO_RS08840, NFO_RS03385, NFO_RS08835, NFO_RS10890, WP_004388986.1, NFO_RS03380, WP_019079406.1, WP_019081567.1, NFO_RS19170, NFO_RS18260, NFO_RS10715, NFO_RS16715, WP_026017987.1, WP_019079014.1, WP_019082035.1, NFO_RS21255, NFO_RS08825, WP_026017926.1, NFO_RS08195, NFO_RS20785, NFO_RS08830, NFO_RS10915, WP_020424100.1, WP_019080521.1, NFO_RS10925, NFO_RS10920, WP_019080520.1, NFO_RS08200, NFO_RS20780, NFO_RS15330, WP_019079281.1, WP_019081174.1, NFO_RS02545, WP_026017938.1, NFO_RS18340, NFO_RS14095, NFO_RS17245